# Degradation of aromatic compounds - Acanthisitta chloris (rifleman)
KEGG pathway achl01220
Organism: Acanthisitta chloris (rifleman) (Eukaryotes > Animals > Birds > Passeriformes)
The steps and any description are KEGG's general ones. This genome's genes are matched to them by orthology.
Class: Pathway map

## Reactions
- epsilon-Caprolactone => 6-Hydroxyhexanoic acid. epsilon-Caprolactone + H2O <=> 6-Hydroxyhexanoic acid (R03751, EC 3.1.1.17). Catalysed by gluconolactonase: 103806475, 103809131.
- 6-Hydroxyhexanoic acid => Adipate semialdehyde. 6-Hydroxyhexanoic acid + NADP+ <=> Adipate semialdehyde + NADPH + H+ (R05231, EC 1.1.1.2). Catalysed by alcohol dehydrogenase (NADP+): AKR1A1 (103804596).
- 1-Hydroxymethylnaphthalene => 1-Naphthaldehyde. 1-Hydroxymethylnaphthalene + NAD+ <=> 1-Naphthaldehyde + NADH + H+ (R06917, EC 1.1.1.1). Catalysed by S-(hydroxymethyl)glutathione dehydrogenase / alcohol dehydrogenase: ADH5 (103799233).
- (2-Naphthyl)methanol => 2-Naphthaldehyde. (2-Naphthyl)methanol + NAD+ <=> 2-Naphthaldehyde + NADH + H+ (R06927, EC 1.1.1.1). Catalysed by S-(hydroxymethyl)glutathione dehydrogenase / alcohol dehydrogenase: ADH5.
